One subsystem of Gut microbiome atlas model msp_0010, a genome-scale metabolic model of Bacteroides fragilis 1 (metagenomic species pangenome msp_0010): 32 reactions.
The model file names no subsystems; reactions are grouped by the subsystem or pathway that their identifiers have in BiGG, VMH, KEGG or MetaCyc, so a group may be only a fragment of its pathway.

1. L-Glutamate 5-semialdehyde:NAD+ oxidoreductase, EC 1.5.1.12
   H2O + NAD + L-Glutamate5-semialdehyde → NADH + L-Glutamate + 2 H+  (cytosol)

2. ATP:L-glutamate 5-phosphotransferase, EC 2.7.2.11
   ATP + L-Glutamate + H+ ⇌ ADP + L-Glutamyl 5-phosphate  (cytosol)

3. L-Glutamate-5-semialdehyde:NADP+ 5-oxidoreductase (phosphorylationg), EC 1.2.1.41
   NADP + Phosphate + L-Glutamate5-semialdehyde ⇌ NADPH + L-Glutamyl 5-phosphate  (cytosol)

4. N2-Acetyl-L-ornithine:2-oxoglutarate aminotransferase, EC 2.6.1.11
   2-Oxoglutarate + N-Acetylornithine ⇌ L-Glutamate + 2-Acetamido-5-oxopentanoate  (cytosol)

5. N-Acetyl-L-glutamate-5-semialdehyde:NADP+ 5-oxidoreductase, EC 1.2.1.38
   NADP + Phosphate + 2-Acetamido-5-oxopentanoate ⇌ NADPH + n-acetylglutamyl-phosphate  (cytosol)

6. ATP:N-acetyl-L-glutamate 5-phosphotransferase, EC 2.7.2.8
   ATP + H+ + N-Acetyl-L-glutamate ⇌ ADP + n-acetylglutamyl-phosphate  (cytosol)

7. L-Arginine amidinohydrolase, EC 3.5.3.1
   H2O + L-Arginine → Ornithine + Urea  (cytosol)

8. L-Ornithine ammonia-lyase(cyclizing), EC 4.3.1.12
   Ornithine → NH3 + H+ + L-Proline  (cytosol)

9. L-Proline:NAD+ 5-oxidoreductase, EC 1.5.1.2
   NAD + L-Proline ⇌ NADH + H+ + 1-Pyrroline-5-carboxylate  (cytosol)

10. L-Proline:NADP+ 5-oxidoreductase, EC 1.5.1.2
   NADP + L-Proline ⇌ NADPH + H+ + 1-Pyrroline-5-carboxylate  (cytosol)

11. Carbamoyl-phosphate:L-ornithine carbamoyltransferase, EC 2.1.3.3
   Ornithine + Carbamoylphosphate → Phosphate + 2 H+ + Citrulline  (cytosol)

12. L-Arginine carboxy-lyase, EC 4.1.1.19
   L-Arginine + H+ → CO2 + Agmatine  (cytosol)

13. Agmatine amidinohydrolase, EC 3.5.3.11
   H2O + Agmatine → Urea + Putrescine  (cytosol)

14. Acetyl-CoA:alkane-alpha,omega-diamine N-acetyltransferase, EC 2.3.1.57
   Acetyl-CoA + Putrescine → CoA + H+ + N-Acetylputrescine  (cytosol)

15. Agmatine iminohydrolase, EC 3.5.3.12
   H2O + Agmatine → NH3 + N-Carbamoylputrescine  (cytosol)

16. N-Carbamoylputrescine amidohydrolase, EC 3.5.1.53
   H2O + 2 H+ + N-Carbamoylputrescine → CO2 + NH3 + Putrescine  (cytosol)

17. N2-Acetyl-L-ornithine amidohydrolase, EC 3.5.1.14, 3.5.1.16
   H2O + N-Acetylornithine → Acetate + Ornithine  (cytosol)

18. Creatinine amidohydrolase, EC 3.5.2.10
   H2O + Creatinine → Creatine  (cytosol)

19. 4-Aminobutyraldehyde:NAD+ oxidoreductase, EC 1.2.1.3
   H2O + NADP + 4-Aminobutanal → NADPH + 2 H+ + GABA  (cytosol)

20. L-Histidine:4-aminobutanoate ligase (AMP-forming), EC 6.3.2.11
   ATP + L-Histidine + GABA → PPi + AMP + Homocarnosine  (cytosol)

21. alpha-Aminobutyryl histidine hydrolase, EC 3.4.13.3
   H2O + Homocarnosine ⇌ L-Histidine + GABA  (cytosol)

22. 4-aminobutanal:NAD+ 1-oxidoreductase, EC 1.2.1.19, 1.2.1.3
   H2O + NAD + 4-Aminobutanal → NADH + 2 H+ + GABA  (cytosol)

23. 4-Guanidinobutanamide amidohydrolase, EC 3.5.1.4
   H2O + 4-Guanidinobutanamide → NH3 + 4-Guanidinobutanoate  (cytosol)

24. 4-Guanidinobutanoate amidinohydrolase, EC 3.5.3.7
   H2O + 4-Guanidinobutanoate → Urea + GABA  (cytosol)

25. trans-4-Hydroxy-L-proline:NAD+ 5-oxidoreductase, EC 1.5.1.2, 1.5.1.12
   NAD + trans-4-Hydroxy-L-proline ⇌ NADH + H+ + 3-Hydroxy-L-1-pyrroline-5-carboxylate  (cytosol)

26. trans-4-Hydroxy-L-proline:NADP+ 5-oxidoreductase, EC 1.5.1.2, 1.5.1.12
   NADP + trans-4-Hydroxy-L-proline ⇌ NADPH + H+ + 3-Hydroxy-L-1-pyrroline-5-carboxylate  (cytosol)

27. N4-Acetylaminobutanal:NAD+ oxidoreductase, EC 1.2.1.3
   H2O + NAD + N4-Acetylaminobutanal → NADH + 2 H+ + 4-Acetamidobutanoate  (cytosol)

28. L-erythro-4-Hydroxyglutamate:NAD+ oxidoreductase, EC 1.5.1.12, 1.5.99.8
   H2O + NAD + L-4-Hydroxyglutamatesemialdehyde → NADH + 2 H+ + 4-Hydroxy-L-glutamate  (cytosol)

29. L-1-Pyrroline-3-hydroxy-5-carboxylate:NAD+ oxidoreductase, EC 1.5.1.12
   NADH + H+ + 4-Hydroxy-L-glutamate → 2 H2O + NAD + 3-Hydroxy-L-1-pyrroline-5-carboxylate  (cytosol)

30. L-1-Pyrroline-3-hydroxy-5-carboxylate:NADP+ oxidoreductase, EC 1.5.1.12
   NADPH + H+ + 4-Hydroxy-L-glutamate → 2 H2O + NADP + 3-Hydroxy-L-1-pyrroline-5-carboxylate  (cytosol)

31. rxn05124, EC 1.4.3.-
   H2O + O2 + gamma-L-Glutamylputrescine → NH3 + H2O2 + gamma-glutamyl-gamma-butyraldehyde  (cytosol)

32. carbamoyl-phosphate:N2-succinyl-L-ornithine carbamoyltransferase, EC 2.1.3.11
   Carbamoylphosphate + N2-Succinyl-L-ornithine ⇌ Phosphate + N-Succinyl-L-citrulline  (cytosol)

Subsystem: Arginine and proline metabolism